AGORA2 Escherichia coli 1 2264: Sulfur metabolism
Organism: Escherichia coli 1 2264
13 reactions and 21 genes.

- S-Alkyl-L-cysteine S-oxide ⇌ 2-aminoacrylic acid + Alkyl sulfenate in the cytosol. S-Alkyl-L-cysteine S-oxide alkyl-sulfenate-lyase, encoded by WP_000763931.1 or EC12264_RS14020.
- Menaquinol 8 + Phosphoadenosine phosphosulfate → 2 H+ + Menaquinone 8 + adenosine 3,5-bismonophosphate(4-) + Sulfite in the cytosol. Adenosine phosphosulfate reductase (Menaquinol) (EC 1.8.4.8), encoded by 869675.4.4664_12.peg.
- 5 H+ + 3 NADPH + Sulfite → 3 H2O + Hydrogen sulfide + 3 NADP+ in the cytosol. sulfite reductase (NADPH2) (EC 1.8.1.2), encoded by 869675.4.4662_15.peg or 869675.4.4663_14.peg.
- 2 Reduced glutathione + thiosulfate(2-) ⇌ Oxidized glutathione + Hydrogen sulfide + Sulfite in the cytosol. Thiosulfate thiol sulfurtransferase, encoded by WP_000144602.1. MetaNetX MNXR84885.
- hydrogen cyanide + thiosulfate(2-) ⇌ H+ + Sulfite + thiocyanate in the cytosol. Thiosulfate Sulfurtransferase (EC 2.8.1.1), encoded by EC12264_RS15945. MetaNetX MNXR68599.
- 2 Aryl thiol + Hydroperoxide ⇌ H2O + alcohol + Oxidized thiol-containing reductant (R-S-S-R) in the cytosol. thiol-containing-reductant:hydroperoxide oxidoreductase, encoded by WP_001068682.1.
- H2O + S-Methyl-3-phospho-1-thio-D-glycerate ⇌ H+ + S-Methyl-1-thio-D-glycerate + phosphate in the cytosol. S-Methyl-3-phospho-1-thio-D-glycerate phosphohydrolase, encoded by WP_000032688.1 or EC12264_RS15755.
- phosphate + Sulfoacetaldehyde → Acetyl phosphate + H+ + Sulfite in the cytosol. Sulfoacetaldehyde acetyltransferase (EC 2.3.3.15), encoded by EC12264_RS21185 or WP_001285909.1.
- ATP + GTP + H2O + sulfate → 5-adenylyl sulfate(2-) + GDP + phosphate + Diphosphate in the cytosol. Sulfate adenyltransferase (EC 2.7.7.4), encoded by EC12264_RS03635 and (WP_000372105.1 or EC12264_RS03640). MetaNetX MNXR69878.
- 2-Oxoglutarate + O2 + Taurine → Aminoacetaldehyde + CO2 + H+ + Sulfite + Succinate in the cytosol. Taurine dioxygenase (EC 1.14.11.17), encoded by EC12264_RS21340. MetaNetX MNXR69939.
- Reduced FMN + O2 + Taurine → Aminoacetaldehyde + FMN + H2O + H+ + Sulfite in the cytosol. FMN-dependent monooxygenase taurine, encoded by WP_000055996.1 or EC12264_RS23970. MetaNetX MNXR82821.
- H2O + Phosphoadenosine phosphosulfate + Reduced thioredoxin → AMP + 2 H+ + phosphate + Sulfite + Oxidized thioredoxin in the cytosol. AMP,sulfite:thioredoxin-disulfide oxidoreductase(adenosine-5-phosphosulfate-forming) (EC 1.8.4.10), encoded by unknown gene and EC12264_RS03690. MetaNetX MNXR81713.
- H+ + NADPH + Oxidized thioredoxin ⇌ NADP+ + Reduced thioredoxin in the cytosol. Thioredoxin reductase (EC 1.8.1.9), encoded by WP_000537418.1 or EC12264_RS23735. MetaNetX MNXR84310.

Genes: WP_000763931.1, EC12264_RS14020, 869675.4.4664_12.peg, WP_001068682.1, WP_000032688.1, EC12264_RS15755, EC12264_RS03690, EC12264_RS21185, WP_001285909.1, EC12264_RS03635, WP_000372105.1, EC12264_RS03640, 869675.4.4662_15.peg, 869675.4.4663_14.peg, EC12264_RS21340, WP_000055996.1, EC12264_RS23970, EC12264_RS15945, WP_000537418.1, EC12264_RS23735, WP_000144602.1